One subsystem of ecModel_batch (SysBioChalmers/EnzymeConstrained_humanModels), a genome-scale metabolic model of Homo sapiens: 989 reactions and 122 genes (part 1 of 5).

1. HMR_1287, EC 1.14.13.34
   H+ + leukotriene E4 + NADPH + O2 => 20-hydroxy-LTE4 + H2O + NADP+  (peroxisome)

2. (No1)
   20-hydroxy-LTE4 [peroxisome] + NAD+ [peroxisome] + 1.5288e-07 prot_P11766 [extracellular] => 20-oxo-LTE4 [peroxisome] + H+ [peroxisome] + NADH [peroxisome]
   Genes: ADH5

3. (arm)
   20-oxo-LTE4 + H2O + NAD+ => pmet_HMR_1289  (peroxisome)
   Genes: ALDH3A2 or ALDH2 or ALDH1B1 or ALDH9A1 or ALDH7A1

4. (No1)
   7.9365e-05 prot_P51648 [extracellular] + pmet_HMR_1289 [peroxisome] => 20-COOH-LTE4 [peroxisome] + 2 H+ [peroxisome] + NADH [peroxisome]
   Genes: ALDH3A2

5. (reversible) (arm)
   20-COOH-LTE4 + ATP + CoA => pmet_HMR_1290_REV  (peroxisome)
   Genes: ACSL4 or ACSL3 or SLC27A2 or ACSL1 or ACSL5

6. (reversible) (No1)
   0.0095785 prot_O60488 [extracellular] + pmet_HMR_1290_REV [peroxisome] => 20-COOH-LTE4-CoA [peroxisome] + AMP [peroxisome] + PPi [peroxisome]
   Genes: ACSL4

7. (arm)
   20-COOH-LTE4-CoA + AMP + PPi => pmet_HMR_1290  (peroxisome)
   Genes: ACSL4 or ACSL3 or SLC27A2 or ACSL1 or ACSL5

8. (No1)
   0.00023148 prot_O60488 [extracellular] + pmet_HMR_1290 [peroxisome] => 20-COOH-LTE4 [peroxisome] + ATP [peroxisome] + CoA [peroxisome]
   Genes: ACSL4

9. (No2)
   0.00023148 prot_O95573 [extracellular] + pmet_HMR_1290 [peroxisome] => 20-COOH-LTE4 [peroxisome] + ATP [peroxisome] + CoA [peroxisome]
   Genes: ACSL3

10. (No3)
   0.00023148 prot_O14975 [extracellular] + pmet_HMR_1290 [peroxisome] => 20-COOH-LTE4 [peroxisome] + ATP [peroxisome] + CoA [peroxisome]
   Genes: SLC27A2

11. (No4)
   0.00023148 prot_P33121 [extracellular] + pmet_HMR_1290 [peroxisome] => 20-COOH-LTE4 [peroxisome] + ATP [peroxisome] + CoA [peroxisome]
   Genes: ACSL1

12. (No5)
   0.00023148 prot_Q9ULC5 [extracellular] + pmet_HMR_1290 [peroxisome] => 20-COOH-LTE4 [peroxisome] + ATP [peroxisome] + CoA [peroxisome]
   Genes: ACSL5

13. (arm)
   20-COOH-LTE4-CoA + O2 => pmet_HMR_1291  (peroxisome)
   Genes: ACOX3 or ACOX1

14. (No1)
   12.8601 prot_O15254 [extracellular] + pmet_HMR_1291 [peroxisome] => (18E)-20-oxo-20-CoA-LTE4 [peroxisome] + H2O2 [peroxisome]
   Genes: ACOX3

15. (No1)
   (18E)-20-oxo-20-CoA-LTE4 [peroxisome] + H2O [peroxisome] + 1.5288e-07 prot_P40939 [extracellular] + 1.5288e-07 prot_Q08426 [extracellular] + 1.5288e-07 prot_O75521 [extracellular] + 1.5288e-07 prot_P42126 [extracellular] => 18(R)-hydroxy-20-oxo-20-CoA-LTE4 [peroxisome]
   Genes: HADHA and EHHADH and ECI1 and ECI2

16. (No1)
   18(R)-hydroxy-20-oxo-20-CoA-LTE4 [peroxisome] + NAD+ [peroxisome] + 1.5288e-07 prot_Q08426 [extracellular] + 1.5288e-07 prot_P09110 [extracellular] + 1.5288e-07 prot_P51659 [extracellular] => 20-COOH-18-oxo-LTE4-CoA [peroxisome] + H+ [peroxisome] + NADH [peroxisome]
   Genes: ACAA1 and EHHADH and HSD17B4

17. (No1)
   20-COOH-18-oxo-LTE4-CoA [peroxisome] + CoA [peroxisome] + 1.8769e-05 prot_P09110 [extracellular] + 1.8769e-05 prot_Q9ULV0 [extracellular] => acetyl-CoA [peroxisome] + omega-COOH-dinor-LTE4-CoA [peroxisome]
   Genes: ACAA1 and MYO5B

18. (arm)
   O2 + omega-COOH-dinor-LTE4-CoA => pmet_HMR_1296  (peroxisome)
   Genes: ACOX3 or ACOX1

19. (No1)
   12.8601 prot_O15254 [extracellular] + pmet_HMR_1296 [peroxisome] => 18-COOH-(16E)-dinor-LTE5-CoA [peroxisome] + 7 H+ [peroxisome]
   Genes: ACOX3

20. (reversible) (arm)
   18-COOH-(16E)-dinor-LTE5-CoA + H+ + NADPH => pmet_HMR_1297_REV  (peroxisome)
   Genes: DECR1 or DECR2

21. (reversible) (No1)
   2.924e-05 prot_Q16698 [extracellular] + pmet_HMR_1297_REV [peroxisome] => 18-COOH-(15E)-dinor-LTE4-CoA [peroxisome] + NADP+ [peroxisome]
   Genes: DECR1

22. (arm)
   18-COOH-(15E)-dinor-LTE4-CoA + NADP+ => pmet_HMR_1297  (peroxisome)
   Genes: DECR1 or DECR2

23. (No1)
   6.4094e-05 prot_Q16698 [extracellular] + pmet_HMR_1297 [peroxisome] => 18-COOH-(16E)-dinor-LTE5-CoA [peroxisome] + H+ [peroxisome] + NADPH [peroxisome]
   Genes: DECR1

24. (No2)
   6.4094e-05 prot_Q9NUI1 [extracellular] + pmet_HMR_1297 [peroxisome] => 18-COOH-(16E)-dinor-LTE5-CoA [peroxisome] + H+ [peroxisome] + NADPH [peroxisome]
   Genes: DECR2

25. (reversible) (No1)
   18-COOH-(15E)-dinor-LTE4-CoA [peroxisome] + 1.5288e-07 prot_P40939 [extracellular] + 1.5288e-07 prot_Q08426 [extracellular] + 1.5288e-07 prot_O75521 [extracellular] + 1.5288e-07 prot_P42126 [extracellular] => 16e-18-oxo-18-CoA-dinor-LTE4 [peroxisome]
   Genes: HADHA and EHHADH and ECI1 and ECI2

26. (No1)
   16e-18-oxo-18-CoA-dinor-LTE4 [peroxisome] + 1.5288e-07 prot_P40939 [extracellular] + 1.5288e-07 prot_Q08426 [extracellular] + 1.5288e-07 prot_O75521 [extracellular] + 1.5288e-07 prot_P42126 [extracellular] => 18-COOH-(15E)-dinor-LTE4-CoA [peroxisome]
   Genes: HADHA and EHHADH and ECI1 and ECI2

27. (No1)
   16e-18-oxo-18-CoA-dinor-LTE4 [peroxisome] + H2O [peroxisome] + 1.5288e-07 prot_P40939 [extracellular] + 1.5288e-07 prot_Q08426 [extracellular] + 1.5288e-07 prot_O75521 [extracellular] + 1.5288e-07 prot_P42126 [extracellular] => 16(S)-hydroxy-18-oxo-18-CoA-LTE4 [peroxisome]
   Genes: HADHA and EHHADH and ECI1 and ECI2

28. (No1)
   16(S)-hydroxy-18-oxo-18-CoA-LTE4 [peroxisome] + NAD+ [peroxisome] + 1.5288e-07 prot_Q08426 [extracellular] + 1.5288e-07 prot_P09110 [extracellular] + 1.5288e-07 prot_P51659 [extracellular] => 16,18-oxo-18-CoA-dinor-LTE4 [peroxisome] + H+ [peroxisome] + NADH [peroxisome]
   Genes: ACAA1 and EHHADH and HSD17B4

29. (No1)
   16e-18-oxo-18-CoA-dinor-LTE4 [peroxisome] + CoA [peroxisome] + 1.8769e-05 prot_P09110 [extracellular] + 1.8769e-05 prot_Q9ULV0 [extracellular] => acetyl-CoA [peroxisome] + 5 H+ [peroxisome] + omega-COOH-tetranor-LTE3-CoA [peroxisome]
   Genes: ACAA1 and MYO5B

30. (arm)
   5 H+ + O2 + omega-COOH-tetranor-LTE3-CoA => pmet_HMR_1303  (peroxisome)
   Genes: ACOX3 or ACOX1

31. (No1)
   12.8601 prot_O15254 [extracellular] + pmet_HMR_1303 [peroxisome] => (13E)-tetranor-16-oxo-16-CoA-LTE4 [peroxisome] + H2O2 [peroxisome]
   Genes: ACOX3

32. (arm)
   (13E)-tetranor-16-oxo-16-CoA-LTE4 + H2O => pmet_HMR_1304  (peroxisome)
   Genes: ACOT7 or ACOT2 or ACOT1

33. (No1)
   8.4175e-07 prot_O00154 [extracellular] + pmet_HMR_1304 [peroxisome] => (13E)-tetranor-16-carboxy-LTE4 [peroxisome] + CoA [peroxisome] + H+ [peroxisome]
   Genes: ACOT7

34. (No2)
   8.4175e-07 prot_P49753 [extracellular] + pmet_HMR_1304 [peroxisome] => (13E)-tetranor-16-carboxy-LTE4 [peroxisome] + CoA [peroxisome] + H+ [peroxisome]
   Genes: ACOT2

35. (No3)
   8.4175e-07 prot_Q86TX2 [extracellular] + pmet_HMR_1304 [peroxisome] => (13E)-tetranor-16-carboxy-LTE4 [peroxisome] + CoA [peroxisome] + H+ [peroxisome]
   Genes: ACOT1

36. (No2)
   12.8601 prot_Q15067 [extracellular] + pmet_HMR_1303 [peroxisome] => (13E)-tetranor-16-oxo-16-CoA-LTE4 [peroxisome] + H2O2 [peroxisome]
   Genes: ACOX1

37. (reversible) (No2)
   2.924e-05 prot_Q9NUI1 [extracellular] + pmet_HMR_1297_REV [peroxisome] => 18-COOH-(15E)-dinor-LTE4-CoA [peroxisome] + NADP+ [peroxisome]
   Genes: DECR2

38. (No2)
   12.8601 prot_Q15067 [extracellular] + pmet_HMR_1296 [peroxisome] => 18-COOH-(16E)-dinor-LTE5-CoA [peroxisome] + 7 H+ [peroxisome]
   Genes: ACOX1

39. (reversible) (arm)
   H2O + omega-COOH-dinor-LTE4-CoA => pmet_HMR_1295_REV  (peroxisome)
   Genes: ACOT7 or ACOT2 or ACOT1

40. (reversible) (No1)
   8.4175e-07 prot_O00154 [extracellular] + pmet_HMR_1295_REV [peroxisome] => 18-COOH-LTE4 [peroxisome] + CoA [peroxisome] + H+ [peroxisome]
   Genes: ACOT7

41. (arm)
   18-COOH-LTE4 + CoA + H+ => pmet_HMR_1295  (peroxisome)
   Genes: ACOT7 or ACOT2 or ACOT1

42. (No1)
   8.4175e-07 prot_O00154 [extracellular] + pmet_HMR_1295 [peroxisome] => H2O [peroxisome] + omega-COOH-dinor-LTE4-CoA [peroxisome]
   Genes: ACOT7

43. (No2)
   8.4175e-07 prot_P49753 [extracellular] + pmet_HMR_1295 [peroxisome] => H2O [peroxisome] + omega-COOH-dinor-LTE4-CoA [peroxisome]
   Genes: ACOT2

44. (No3)
   8.4175e-07 prot_Q86TX2 [extracellular] + pmet_HMR_1295 [peroxisome] => H2O [peroxisome] + omega-COOH-dinor-LTE4-CoA [peroxisome]
   Genes: ACOT1

45. (reversible) (No2)
   8.4175e-07 prot_P49753 [extracellular] + pmet_HMR_1295_REV [peroxisome] => 18-COOH-LTE4 [peroxisome] + CoA [peroxisome] + H+ [peroxisome]
   Genes: ACOT2

46. (reversible) (No3)
   8.4175e-07 prot_Q86TX2 [extracellular] + pmet_HMR_1295_REV [peroxisome] => 18-COOH-LTE4 [peroxisome] + CoA [peroxisome] + H+ [peroxisome]
   Genes: ACOT1

47. (No2)
   12.8601 prot_Q15067 [extracellular] + pmet_HMR_1291 [peroxisome] => (18E)-20-oxo-20-CoA-LTE4 [peroxisome] + H2O2 [peroxisome]
   Genes: ACOX1

48. (reversible) (No2)
   0.0095785 prot_O95573 [extracellular] + pmet_HMR_1290_REV [peroxisome] => 20-COOH-LTE4-CoA [peroxisome] + AMP [peroxisome] + PPi [peroxisome]
   Genes: ACSL3

49. (reversible) (No3)
   0.0095785 prot_O14975 [extracellular] + pmet_HMR_1290_REV [peroxisome] => 20-COOH-LTE4-CoA [peroxisome] + AMP [peroxisome] + PPi [peroxisome]
   Genes: SLC27A2

50. (reversible) (No4)
   0.0095785 prot_P33121 [extracellular] + pmet_HMR_1290_REV [peroxisome] => 20-COOH-LTE4-CoA [peroxisome] + AMP [peroxisome] + PPi [peroxisome]
   Genes: ACSL1

51. (reversible) (No5)
   0.0095785 prot_Q9ULC5 [extracellular] + pmet_HMR_1290_REV [peroxisome] => 20-COOH-LTE4-CoA [peroxisome] + AMP [peroxisome] + PPi [peroxisome]
   Genes: ACSL5

52. (No2)
   7.9365e-05 prot_P05091 [extracellular] + pmet_HMR_1289 [peroxisome] => 20-COOH-LTE4 [peroxisome] + 2 H+ [peroxisome] + NADH [peroxisome]
   Genes: ALDH2

53. (No3)
   7.9365e-05 prot_P30837 [extracellular] + pmet_HMR_1289 [peroxisome] => 20-COOH-LTE4 [peroxisome] + 2 H+ [peroxisome] + NADH [peroxisome]
   Genes: ALDH1B1

54. (No4)
   7.9365e-05 prot_P49189 [extracellular] + pmet_HMR_1289 [peroxisome] => 20-COOH-LTE4 [peroxisome] + 2 H+ [peroxisome] + NADH [peroxisome]
   Genes: ALDH9A1

55. (No5)
   7.9365e-05 prot_P49419 [extracellular] + pmet_HMR_1289 [peroxisome] => 20-COOH-LTE4 [peroxisome] + 2 H+ [peroxisome] + NADH [peroxisome]
   Genes: ALDH7A1

56. (arm)
   H+ + leukotriene C4 => pmet_HMR_1084  (extracellular)
   Genes: GGT1 or GGT7 or GGT6

57. (No1)
   2.4155e-07 prot_P19440 + pmet_HMR_1084 => 5-L-gamma-glutamyl + LTD4  (extracellular)
   Genes: GGT1

58. (No1)
   H2O + LTD4 + 1.9841e-07 prot_P16444 => glycine + leukotriene E4  (extracellular)
   Genes: DPEP1

59. (No2)
   2.4155e-07 prot_Q9UJ14 + pmet_HMR_1084 => 5-L-gamma-glutamyl + LTD4  (extracellular)
   Genes: GGT7

60. (No3)
   2.4155e-07 prot_Q6P531 + pmet_HMR_1084 => 5-L-gamma-glutamyl + LTD4  (extracellular)
   Genes: GGT6

61. (No1)
   H+ [nucleus] + leukotriene A4 [nucleus] + NADPH [nucleus] + O2 [nucleus] + 0.034722 prot_P09917 [extracellular] => 5,6-epoxytetraene [nucleus] + H2O [nucleus] + NADP+ [nucleus]
   Genes: ALOX5

62. (arm)
   leukotriene B4 + NAD+ => pmet_HMR_1101  (mitochondria)
   Genes: DHRS4 or CBR1

63. (No1)
   1.1292e-06 prot_Q9BTZ2 [extracellular] + pmet_HMR_1101 [mitochondria] => 12-keto-LTB4 [mitochondria] + H+ [mitochondria] + NADH [mitochondria]
   Genes: DHRS4

64. (arm)
   12-keto-LTB4 + GSH => pmet_HMR_1120  (mitochondria)
   Genes: MGST1 or GSTO2 or GSTP1 or MGST2 or GSTZ1 or MGST3 or GSTO1 or GSTA4 or GSTK1

65. (No1)
   2.0276e-07 prot_P10620 [extracellular] + pmet_HMR_1120 [mitochondria] => 12-oxo-c-LTB3 [mitochondria]
   Genes: MGST1

66. (reversible) (arm)
   12-oxo-c-LTB3 => pmet_HMR_1120_REV  (mitochondria)
   Genes: MGST1 or GSTO2 or GSTP1 or MGST2 or GSTZ1 or MGST3 or GSTO1 or GSTA4 or GSTK1

67. (reversible) (No1)
   2.8935e-08 prot_P10620 [extracellular] + pmet_HMR_1120_REV [mitochondria] => 12-keto-LTB4 [mitochondria] + GSH [mitochondria]
   Genes: MGST1

68. (arm)
   12-keto-LTB4 + H+ + NADH => pmet_HMR_1229  (mitochondria)
   Genes: PTGR1 or HSD17B12

69. (No1)
   3.7037e-06 prot_Q14914 [extracellular] + pmet_HMR_1229 [mitochondria] => 10,11-dihydro-12-oxo-LTB4 [mitochondria] + NAD+ [mitochondria]
   Genes: PTGR1

70. (arm)
   10,11-dihydro-12-oxo-LTB4 + H+ + NADPH => pmet_HMR_1232  (mitochondria)
   Genes: DHRS4 or CBR1

71. (No1)
   1.5518e-06 prot_Q9BTZ2 [extracellular] + pmet_HMR_1232 [mitochondria] => 10,11-dihydro-LTB4 [mitochondria] + NADP+ [mitochondria]
   Genes: DHRS4

72. (reversible) (arm)
   10,11-dihydro-LTB4 + ATP + CoA => pmet_HMR_1264_REV  (mitochondria)
   Genes: ACSL4 or ACSL3 or SLC27A2 or ACSL1 or ACSL5

73. (reversible) (No1)
   0.0095785 prot_O60488 [extracellular] + pmet_HMR_1264_REV [mitochondria] => 10,11-dihydro-LTB4-CoA [mitochondria] + AMP [mitochondria] + PPi [mitochondria]
   Genes: ACSL4

74. (arm)
   10,11-dihydro-LTB4-CoA + AMP + PPi => pmet_HMR_1264  (mitochondria)
   Genes: ACSL4 or ACSL3 or SLC27A2 or ACSL1 or ACSL5

75. (No1)
   0.00023148 prot_O60488 [extracellular] + pmet_HMR_1264 [mitochondria] => 10,11-dihydro-LTB4 [mitochondria] + ATP [mitochondria] + CoA [mitochondria]
   Genes: ACSL4

76. (No2)
   0.00023148 prot_O95573 [extracellular] + pmet_HMR_1264 [mitochondria] => 10,11-dihydro-LTB4 [mitochondria] + ATP [mitochondria] + CoA [mitochondria]
   Genes: ACSL3

77. (No3)
   0.00023148 prot_O14975 [extracellular] + pmet_HMR_1264 [mitochondria] => 10,11-dihydro-LTB4 [mitochondria] + ATP [mitochondria] + CoA [mitochondria]
   Genes: SLC27A2

78. (No4)
   0.00023148 prot_P33121 [extracellular] + pmet_HMR_1264 [mitochondria] => 10,11-dihydro-LTB4 [mitochondria] + ATP [mitochondria] + CoA [mitochondria]
   Genes: ACSL1

79. (No5)
   0.00023148 prot_Q9ULC5 [extracellular] + pmet_HMR_1264 [mitochondria] => 10,11-dihydro-LTB4 [mitochondria] + ATP [mitochondria] + CoA [mitochondria]
   Genes: ACSL5

80. (arm)
   10,11-dihydro-LTB4-CoA + O2 => pmet_HMR_1270  (mitochondria)
   Genes: ACOX3 or ACOX1

81. (No1)
   12.8601 prot_O15254 [extracellular] + pmet_HMR_1270 [mitochondria] => 5(S),12(R)-dihydroxy-eicosa-2,8-trans-6,14-cis-tetraenoyl-CoA [mitochondria] + H2O2 [mitochondria]
   Genes: ACOX3

82. (No1)
   5(S),12(R)-dihydroxy-eicosa-2,8-trans-6,14-cis-tetraenoyl-CoA [mitochondria] + H2O [mitochondria] + 4.9017e-08 prot_P30084 [extracellular] + 4.9017e-08 prot_P40939 [extracellular] + 4.9017e-08 prot_Q08426 [extracellular] => 3(S),5(S),12(R)-trihydroxy-eicosa-8-trans-6,14-cis-trienoyl-CoA [mitochondria]
   Genes: HADHA and EHHADH and ECHS1

83. (No1)
   3(S),5(S),12(R)-trihydroxy-eicosa-8-trans-6,14-cis-trienoyl-CoA [mitochondria] + NAD+ [mitochondria] + 1.5288e-07 prot_P40939 [extracellular] + 1.5288e-07 prot_Q16836 [extracellular] + 1.5288e-07 prot_Q99714 [extracellular] => 3-oxo-5(S),12(R)-dihydroxy-eicosa-8-trans-6,14-cis-trienoyl-CoA [mitochondria] + H+ [mitochondria] + NADH [mitochondria]
   Genes: HSD17B10 and HADHA and HADH

84. (No1)
   3-oxo-5(S),12(R)-dihydroxy-eicosa-8-trans-6,14-cis-trienoyl-CoA [mitochondria] + CoA [mitochondria] + 1.8769e-05 prot_P40939 [extracellular] + 1.8769e-05 prot_P42765 [extracellular] + 1.8769e-05 prot_P55084 [extracellular] => 3(S),10(R)-OH-octadeca-6-trans-4,12-cis-trienoyl-CoA [mitochondria] + acetyl-CoA [mitochondria]
   Genes: HADHA and HADHB and ACAA2

85. (arm)
   3(S),10(R)-OH-octadeca-6-trans-4,12-cis-trienoyl-CoA + H2O => pmet_HMR_1278  (mitochondria)
   Genes: ACOT7 or ACOT2 or ACOT1

86. (No1)
   8.4175e-07 prot_O00154 [extracellular] + pmet_HMR_1278 [mitochondria] => 3(S),10(R)-OH-octadeca-6-trans-4,12-cis-trienoate [mitochondria] + CoA [mitochondria] + H+ [mitochondria]
   Genes: ACOT7

87. (No2)
   8.4175e-07 prot_P49753 [extracellular] + pmet_HMR_1278 [mitochondria] => 3(S),10(R)-OH-octadeca-6-trans-4,12-cis-trienoate [mitochondria] + CoA [mitochondria] + H+ [mitochondria]
   Genes: ACOT2

88. (No3)
   8.4175e-07 prot_Q86TX2 [extracellular] + pmet_HMR_1278 [mitochondria] => 3(S),10(R)-OH-octadeca-6-trans-4,12-cis-trienoate [mitochondria] + CoA [mitochondria] + H+ [mitochondria]
   Genes: ACOT1

89. (No2)
   12.8601 prot_Q15067 [extracellular] + pmet_HMR_1270 [mitochondria] => 5(S),12(R)-dihydroxy-eicosa-2,8-trans-6,14-cis-tetraenoyl-CoA [mitochondria] + H2O2 [mitochondria]
   Genes: ACOX1

90. (reversible) (No2)
   0.0095785 prot_O95573 [extracellular] + pmet_HMR_1264_REV [mitochondria] => 10,11-dihydro-LTB4-CoA [mitochondria] + AMP [mitochondria] + PPi [mitochondria]
   Genes: ACSL3

91. (reversible) (No3)
   0.0095785 prot_O14975 [extracellular] + pmet_HMR_1264_REV [mitochondria] => 10,11-dihydro-LTB4-CoA [mitochondria] + AMP [mitochondria] + PPi [mitochondria]
   Genes: SLC27A2

92. (reversible) (No4)
   0.0095785 prot_P33121 [extracellular] + pmet_HMR_1264_REV [mitochondria] => 10,11-dihydro-LTB4-CoA [mitochondria] + AMP [mitochondria] + PPi [mitochondria]
   Genes: ACSL1

93. (reversible) (No5)
   0.0095785 prot_Q9ULC5 [extracellular] + pmet_HMR_1264_REV [mitochondria] => 10,11-dihydro-LTB4-CoA [mitochondria] + AMP [mitochondria] + PPi [mitochondria]
   Genes: ACSL5

94. (No2)
   1.5518e-06 prot_P16152 [extracellular] + pmet_HMR_1232 [mitochondria] => 10,11-dihydro-LTB4 [mitochondria] + NADP+ [mitochondria]
   Genes: CBR1

95. (reversible) (arm)
   10,11-dihydro-12-oxo-LTB4 + H+ + NADPH => pmet_HMR_1281_REV  (mitochondria)
   Genes: DHRS4 or CBR1

96. (reversible) (No1)
   1.5518e-06 prot_Q9BTZ2 [extracellular] + pmet_HMR_1281_REV [mitochondria] => 10,11-dihydro-12-epi-LTB4 [mitochondria] + NADP+ [mitochondria]
   Genes: DHRS4

97. (arm)
   10,11-dihydro-12-epi-LTB4 + NADP+ => pmet_HMR_1281  (mitochondria)
   Genes: DHRS4 or CBR1

98. (No1)
   1.1431e-06 prot_Q9BTZ2 [extracellular] + pmet_HMR_1281 [mitochondria] => 10,11-dihydro-12-oxo-LTB4 [mitochondria] + H+ [mitochondria] + NADPH [mitochondria]
   Genes: DHRS4

99. (No2)
   1.1431e-06 prot_P16152 [extracellular] + pmet_HMR_1281 [mitochondria] => 10,11-dihydro-12-oxo-LTB4 [mitochondria] + H+ [mitochondria] + NADPH [mitochondria]
   Genes: CBR1

100. (reversible) (No2)
   1.5518e-06 prot_P16152 [extracellular] + pmet_HMR_1281_REV [mitochondria] => 10,11-dihydro-12-epi-LTB4 [mitochondria] + NADP+ [mitochondria]
   Genes: CBR1

101. (No2)
   4.7893e-05 prot_Q53GQ0 [extracellular] + pmet_HMR_1229 [mitochondria] => 10,11-dihydro-12-oxo-LTB4 [mitochondria] + NAD+ [mitochondria]
   Genes: HSD17B12

102. (reversible) (No2)
   2.8935e-08 prot_Q9H4Y5 [extracellular] + pmet_HMR_1120_REV [mitochondria] => 12-keto-LTB4 [mitochondria] + GSH [mitochondria]
   Genes: GSTO2

103. (reversible) (No3)
   2.8935e-08 prot_P09211 [extracellular] + pmet_HMR_1120_REV [mitochondria] => 12-keto-LTB4 [mitochondria] + GSH [mitochondria]
   Genes: GSTP1

104. (reversible) (No4)
   2.8935e-08 prot_Q99735 [extracellular] + pmet_HMR_1120_REV [mitochondria] => 12-keto-LTB4 [mitochondria] + GSH [mitochondria]
   Genes: MGST2

105. (reversible) (No5)
   2.8935e-08 prot_O43708 [extracellular] + pmet_HMR_1120_REV [mitochondria] => 12-keto-LTB4 [mitochondria] + GSH [mitochondria]
   Genes: GSTZ1

106. (reversible) (No6)
   2.8935e-08 prot_O14880 [extracellular] + pmet_HMR_1120_REV [mitochondria] => 12-keto-LTB4 [mitochondria] + GSH [mitochondria]
   Genes: MGST3

107. (reversible) (No7)
   2.8935e-08 prot_P78417 [extracellular] + pmet_HMR_1120_REV [mitochondria] => 12-keto-LTB4 [mitochondria] + GSH [mitochondria]
   Genes: GSTO1

108. (reversible) (No8)
   2.8935e-08 prot_O15217 [extracellular] + pmet_HMR_1120_REV [mitochondria] => 12-keto-LTB4 [mitochondria] + GSH [mitochondria]
   Genes: GSTA4

109. (reversible) (No9)
   2.8935e-08 prot_Q9Y2Q3 [extracellular] + pmet_HMR_1120_REV [mitochondria] => 12-keto-LTB4 [mitochondria] + GSH [mitochondria]
   Genes: GSTK1

110. (reversible) (arm)
   12-oxo-c-LTB3 + H+ + NADPH => pmet_HMR_1124_REV  (mitochondria)
   Genes: DHRS4 or CBR1

111. (reversible) (No1)
   1.5518e-06 prot_Q9BTZ2 [extracellular] + pmet_HMR_1124_REV [mitochondria] => 10,11-dihydro-12R-hydroxy-LTC4 [mitochondria] + NADP+ [mitochondria]
   Genes: DHRS4

112. (arm)
   10,11-dihydro-12R-hydroxy-LTC4 + NADP+ => pmet_HMR_1124  (mitochondria)
   Genes: DHRS4 or CBR1

113. (No1)
   1.1431e-06 prot_Q9BTZ2 [extracellular] + pmet_HMR_1124 [mitochondria] => 12-oxo-c-LTB3 [mitochondria] + H+ [mitochondria] + NADPH [mitochondria]
   Genes: DHRS4

114. (No2)
   1.1431e-06 prot_P16152 [extracellular] + pmet_HMR_1124 [mitochondria] => 12-oxo-c-LTB3 [mitochondria] + H+ [mitochondria] + NADPH [mitochondria]
   Genes: CBR1

115. (reversible) (No2)
   1.5518e-06 prot_P16152 [extracellular] + pmet_HMR_1124_REV [mitochondria] => 10,11-dihydro-12R-hydroxy-LTC4 [mitochondria] + NADP+ [mitochondria]
   Genes: CBR1

116. (No2)
   2.0276e-07 prot_Q9H4Y5 [extracellular] + pmet_HMR_1120 [mitochondria] => 12-oxo-c-LTB3 [mitochondria]
   Genes: GSTO2

117. (No3)
   2.0276e-07 prot_P09211 [extracellular] + pmet_HMR_1120 [mitochondria] => 12-oxo-c-LTB3 [mitochondria]
   Genes: GSTP1

118. (No4)
   2.0276e-07 prot_Q99735 [extracellular] + pmet_HMR_1120 [mitochondria] => 12-oxo-c-LTB3 [mitochondria]
   Genes: MGST2

119. (No5)
   2.0276e-07 prot_O43708 [extracellular] + pmet_HMR_1120 [mitochondria] => 12-oxo-c-LTB3 [mitochondria]
   Genes: GSTZ1

120. (No6)
   2.0276e-07 prot_O14880 [extracellular] + pmet_HMR_1120 [mitochondria] => 12-oxo-c-LTB3 [mitochondria]
   Genes: MGST3

121. (No7)
   2.0276e-07 prot_P78417 [extracellular] + pmet_HMR_1120 [mitochondria] => 12-oxo-c-LTB3 [mitochondria]
   Genes: GSTO1

122. (No8)
   2.0276e-07 prot_O15217 [extracellular] + pmet_HMR_1120 [mitochondria] => 12-oxo-c-LTB3 [mitochondria]
   Genes: GSTA4

123. (No9)
   2.0276e-07 prot_Q9Y2Q3 [extracellular] + pmet_HMR_1120 [mitochondria] => 12-oxo-c-LTB3 [mitochondria]
   Genes: GSTK1

124. (No2)
   1.1292e-06 prot_P16152 [extracellular] + pmet_HMR_1101 [mitochondria] => 12-keto-LTB4 [mitochondria] + H+ [mitochondria] + NADH [mitochondria]
   Genes: CBR1

125. (arm)
   leukotriene B4 + NADP+ => pmet_HMR_1102  (mitochondria)
   Genes: DHRS4 or CBR1

126. (No1)
   1.1431e-06 prot_Q9BTZ2 [extracellular] + pmet_HMR_1102 [mitochondria] => 12-keto-LTB4 [mitochondria] + H+ [mitochondria] + NADPH [mitochondria]
   Genes: DHRS4

127. (No2)
   1.1431e-06 prot_P16152 [extracellular] + pmet_HMR_1102 [mitochondria] => 12-keto-LTB4 [mitochondria] + H+ [mitochondria] + NADPH [mitochondria]
   Genes: CBR1

128. (arm)
   leukotriene B4 + NAD+ => pmet_HMR_1103  (endoplasmic reticulum)
   Genes: DHRS4 or CBR1

129. (No1)
   1.1292e-06 prot_Q9BTZ2 [extracellular] + pmet_HMR_1103 [endoplasmic reticulum] => 12-keto-LTB4 [endoplasmic reticulum] + H+ [endoplasmic reticulum] + NADH [endoplasmic reticulum]
   Genes: DHRS4

130. (arm)
   12-keto-LTB4 + GSH => pmet_HMR_1121  (endoplasmic reticulum)
   Genes: MGST1 or GSTO2 or GSTP1 or MGST2 or GSTZ1 or MGST3 or GSTO1 or GSTA4 or GSTK1

131. (No1)
   2.0276e-07 prot_P10620 [extracellular] + pmet_HMR_1121 [endoplasmic reticulum] => 12-oxo-c-LTB3 [endoplasmic reticulum]
   Genes: MGST1

132. (reversible) (arm)
   12-oxo-c-LTB3 => pmet_HMR_1121_REV  (endoplasmic reticulum)
   Genes: MGST1 or GSTO2 or GSTP1 or MGST2 or GSTZ1 or MGST3 or GSTO1 or GSTA4 or GSTK1

133. (reversible) (No1)
   2.8935e-08 prot_P10620 [extracellular] + pmet_HMR_1121_REV [endoplasmic reticulum] => 12-keto-LTB4 [endoplasmic reticulum] + GSH [endoplasmic reticulum]
   Genes: MGST1

134. (reversible) (No2)
   2.8935e-08 prot_Q9H4Y5 [extracellular] + pmet_HMR_1121_REV [endoplasmic reticulum] => 12-keto-LTB4 [endoplasmic reticulum] + GSH [endoplasmic reticulum]
   Genes: GSTO2

135. (reversible) (No3)
   2.8935e-08 prot_P09211 [extracellular] + pmet_HMR_1121_REV [endoplasmic reticulum] => 12-keto-LTB4 [endoplasmic reticulum] + GSH [endoplasmic reticulum]
   Genes: GSTP1

136. (reversible) (No4)
   2.8935e-08 prot_Q99735 [extracellular] + pmet_HMR_1121_REV [endoplasmic reticulum] => 12-keto-LTB4 [endoplasmic reticulum] + GSH [endoplasmic reticulum]
   Genes: MGST2

137. (reversible) (No5)
   2.8935e-08 prot_O43708 [extracellular] + pmet_HMR_1121_REV [endoplasmic reticulum] => 12-keto-LTB4 [endoplasmic reticulum] + GSH [endoplasmic reticulum]
   Genes: GSTZ1

138. (reversible) (No6)
   2.8935e-08 prot_O14880 [extracellular] + pmet_HMR_1121_REV [endoplasmic reticulum] => 12-keto-LTB4 [endoplasmic reticulum] + GSH [endoplasmic reticulum]
   Genes: MGST3

139. (reversible) (No7)
   2.8935e-08 prot_P78417 [extracellular] + pmet_HMR_1121_REV [endoplasmic reticulum] => 12-keto-LTB4 [endoplasmic reticulum] + GSH [endoplasmic reticulum]
   Genes: GSTO1

140. (reversible) (No8)
   2.8935e-08 prot_O15217 [extracellular] + pmet_HMR_1121_REV [endoplasmic reticulum] => 12-keto-LTB4 [endoplasmic reticulum] + GSH [endoplasmic reticulum]
   Genes: GSTA4

141. (reversible) (No9)
   2.8935e-08 prot_Q9Y2Q3 [extracellular] + pmet_HMR_1121_REV [endoplasmic reticulum] => 12-keto-LTB4 [endoplasmic reticulum] + GSH [endoplasmic reticulum]
   Genes: GSTK1

142. (No2)
   2.0276e-07 prot_Q9H4Y5 [extracellular] + pmet_HMR_1121 [endoplasmic reticulum] => 12-oxo-c-LTB3 [endoplasmic reticulum]
   Genes: GSTO2

143. (No3)
   2.0276e-07 prot_P09211 [extracellular] + pmet_HMR_1121 [endoplasmic reticulum] => 12-oxo-c-LTB3 [endoplasmic reticulum]
   Genes: GSTP1

144. (No4)
   2.0276e-07 prot_Q99735 [extracellular] + pmet_HMR_1121 [endoplasmic reticulum] => 12-oxo-c-LTB3 [endoplasmic reticulum]
   Genes: MGST2

145. (No5)
   2.0276e-07 prot_O43708 [extracellular] + pmet_HMR_1121 [endoplasmic reticulum] => 12-oxo-c-LTB3 [endoplasmic reticulum]
   Genes: GSTZ1

146. (No6)
   2.0276e-07 prot_O14880 [extracellular] + pmet_HMR_1121 [endoplasmic reticulum] => 12-oxo-c-LTB3 [endoplasmic reticulum]
   Genes: MGST3

147. (No7)
   2.0276e-07 prot_P78417 [extracellular] + pmet_HMR_1121 [endoplasmic reticulum] => 12-oxo-c-LTB3 [endoplasmic reticulum]
   Genes: GSTO1

148. (No8)
   2.0276e-07 prot_O15217 [extracellular] + pmet_HMR_1121 [endoplasmic reticulum] => 12-oxo-c-LTB3 [endoplasmic reticulum]
   Genes: GSTA4

149. (No9)
   2.0276e-07 prot_Q9Y2Q3 [extracellular] + pmet_HMR_1121 [endoplasmic reticulum] => 12-oxo-c-LTB3 [endoplasmic reticulum]
   Genes: GSTK1

150. (No2)
   1.1292e-06 prot_P16152 [extracellular] + pmet_HMR_1103 [endoplasmic reticulum] => 12-keto-LTB4 [endoplasmic reticulum] + H+ [endoplasmic reticulum] + NADH [endoplasmic reticulum]
   Genes: CBR1

151. (arm)
   leukotriene B4 + NADP+ => pmet_HMR_1105  (peroxisome)
   Genes: DHRS4 or CBR1

152. (No1)
   1.1431e-06 prot_Q9BTZ2 [extracellular] + pmet_HMR_1105 [peroxisome] => 12-keto-LTB4 [peroxisome] + H+ [peroxisome] + NADPH [peroxisome]
   Genes: DHRS4

153. (arm)
   12-keto-LTB4 + GSH => pmet_HMR_1122  (peroxisome)
   Genes: MGST1 or GSTO2 or GSTP1 or MGST2 or GSTZ1 or MGST3 or GSTO1 or GSTA4 or GSTK1

154. (No1)
   2.0276e-07 prot_P10620 [extracellular] + pmet_HMR_1122 [peroxisome] => 12-oxo-c-LTB3 [peroxisome]
   Genes: MGST1

155. (reversible) (arm)
   12-oxo-c-LTB3 => pmet_HMR_1122_REV  (peroxisome)
   Genes: MGST1 or GSTO2 or GSTP1 or MGST2 or GSTZ1 or MGST3 or GSTO1 or GSTA4 or GSTK1

156. (reversible) (No1)
   2.8935e-08 prot_P10620 [extracellular] + pmet_HMR_1122_REV [peroxisome] => 12-keto-LTB4 [peroxisome] + GSH [peroxisome]
   Genes: MGST1

157. (arm)
   12-keto-LTB4 + H+ + NADH => pmet_HMR_1230  (peroxisome)
   Genes: PTGR1 or HSD17B12

158. (No1)
   3.7037e-06 prot_Q14914 [extracellular] + pmet_HMR_1230 [peroxisome] => 10,11-dihydro-12-oxo-LTB4 [peroxisome] + NAD+ [peroxisome]
   Genes: PTGR1

159. (arm)
   10,11-dihydro-12-oxo-LTB4 + H+ + NADPH => pmet_HMR_1233  (peroxisome)
   Genes: DHRS4 or CBR1

160. (No1)
   1.5518e-06 prot_Q9BTZ2 [extracellular] + pmet_HMR_1233 [peroxisome] => 10,11-dihydro-LTB4 [peroxisome] + NADP+ [peroxisome]
   Genes: DHRS4

161. (reversible) (arm)
   10,11-dihydro-LTB4 + ATP + CoA => pmet_HMR_1266_REV  (peroxisome)
   Genes: ACSL4 or ACSL3 or SLC27A2 or ACSL1 or ACSL5

162. (reversible) (No1)
   0.0095785 prot_O60488 [extracellular] + pmet_HMR_1266_REV [peroxisome] => 10,11-dihydro-LTB4-CoA [peroxisome] + AMP [peroxisome] + PPi [peroxisome]
   Genes: ACSL4

163. (arm)
   10,11-dihydro-LTB4-CoA + AMP + PPi => pmet_HMR_1266  (peroxisome)
   Genes: ACSL4 or ACSL3 or SLC27A2 or ACSL1 or ACSL5

164. (No1)
   0.00023148 prot_O60488 [extracellular] + pmet_HMR_1266 [peroxisome] => 10,11-dihydro-LTB4 [peroxisome] + ATP [peroxisome] + CoA [peroxisome]
   Genes: ACSL4

165. (No2)
   0.00023148 prot_O95573 [extracellular] + pmet_HMR_1266 [peroxisome] => 10,11-dihydro-LTB4 [peroxisome] + ATP [peroxisome] + CoA [peroxisome]
   Genes: ACSL3

166. (No3)
   0.00023148 prot_O14975 [extracellular] + pmet_HMR_1266 [peroxisome] => 10,11-dihydro-LTB4 [peroxisome] + ATP [peroxisome] + CoA [peroxisome]
   Genes: SLC27A2

167. (No4)
   0.00023148 prot_P33121 [extracellular] + pmet_HMR_1266 [peroxisome] => 10,11-dihydro-LTB4 [peroxisome] + ATP [peroxisome] + CoA [peroxisome]
   Genes: ACSL1

168. (No5)
   0.00023148 prot_Q9ULC5 [extracellular] + pmet_HMR_1266 [peroxisome] => 10,11-dihydro-LTB4 [peroxisome] + ATP [peroxisome] + CoA [peroxisome]
   Genes: ACSL5

169. (arm)
   10,11-dihydro-LTB4-CoA + O2 => pmet_HMR_1271  (peroxisome)
   Genes: ACOX3 or ACOX1

170. (No1)
   12.8601 prot_O15254 [extracellular] + pmet_HMR_1271 [peroxisome] => 5(S),12(R)-dihydroxy-eicosa-2,8-trans-6,14-cis-tetraenoyl-CoA [peroxisome] + H2O2 [peroxisome]
   Genes: ACOX3

171. (No1)
   5(S),12(R)-dihydroxy-eicosa-2,8-trans-6,14-cis-tetraenoyl-CoA [peroxisome] + H2O [peroxisome] + 1.5288e-07 prot_P40939 [extracellular] + 1.5288e-07 prot_Q08426 [extracellular] + 1.5288e-07 prot_O75521 [extracellular] + 1.5288e-07 prot_P42126 [extracellular] => 3(S),5(S),12(R)-trihydroxy-eicosa-8-trans-6,14-cis-trienoyl-CoA [peroxisome]
   Genes: HADHA and EHHADH and ECI1 and ECI2

172. (No1)
   3(S),5(S),12(R)-trihydroxy-eicosa-8-trans-6,14-cis-trienoyl-CoA [peroxisome] + NAD+ [peroxisome] + 1.5288e-07 prot_Q08426 [extracellular] + 1.5288e-07 prot_P09110 [extracellular] + 1.5288e-07 prot_P51659 [extracellular] => 3-oxo-5(S),12(R)-dihydroxy-eicosa-8-trans-6,14-cis-trienoyl-CoA [peroxisome] + H+ [peroxisome] + NADH [peroxisome]
   Genes: ACAA1 and EHHADH and HSD17B4

173. (No1)
   3-oxo-5(S),12(R)-dihydroxy-eicosa-8-trans-6,14-cis-trienoyl-CoA [peroxisome] + CoA [peroxisome] + 1.8769e-05 prot_P09110 [extracellular] + 1.8769e-05 prot_Q9ULV0 [extracellular] => 3(S),10(R)-OH-octadeca-6-trans-4,12-cis-trienoyl-CoA [peroxisome] + acetyl-CoA [peroxisome]
   Genes: ACAA1 and MYO5B

174. (arm)
   3(S),10(R)-OH-octadeca-6-trans-4,12-cis-trienoyl-CoA + H2O => pmet_HMR_1279  (peroxisome)
   Genes: ACOT7 or ACOT2 or ACOT1

175. (No1)
   8.4175e-07 prot_O00154 [extracellular] + pmet_HMR_1279 [peroxisome] => 3(S),10(R)-OH-octadeca-6-trans-4,12-cis-trienoate [peroxisome] + CoA [peroxisome] + H+ [peroxisome]
   Genes: ACOT7

176. (No2)
   8.4175e-07 prot_P49753 [extracellular] + pmet_HMR_1279 [peroxisome] => 3(S),10(R)-OH-octadeca-6-trans-4,12-cis-trienoate [peroxisome] + CoA [peroxisome] + H+ [peroxisome]
   Genes: ACOT2

177. (No3)
   8.4175e-07 prot_Q86TX2 [extracellular] + pmet_HMR_1279 [peroxisome] => 3(S),10(R)-OH-octadeca-6-trans-4,12-cis-trienoate [peroxisome] + CoA [peroxisome] + H+ [peroxisome]
   Genes: ACOT1

178. (No2)
   12.8601 prot_Q15067 [extracellular] + pmet_HMR_1271 [peroxisome] => 5(S),12(R)-dihydroxy-eicosa-2,8-trans-6,14-cis-tetraenoyl-CoA [peroxisome] + H2O2 [peroxisome]
   Genes: ACOX1

179. (reversible) (No2)
   0.0095785 prot_O95573 [extracellular] + pmet_HMR_1266_REV [peroxisome] => 10,11-dihydro-LTB4-CoA [peroxisome] + AMP [peroxisome] + PPi [peroxisome]
   Genes: ACSL3

180. (reversible) (No3)
   0.0095785 prot_O14975 [extracellular] + pmet_HMR_1266_REV [peroxisome] => 10,11-dihydro-LTB4-CoA [peroxisome] + AMP [peroxisome] + PPi [peroxisome]
   Genes: SLC27A2

181. (reversible) (No4)
   0.0095785 prot_P33121 [extracellular] + pmet_HMR_1266_REV [peroxisome] => 10,11-dihydro-LTB4-CoA [peroxisome] + AMP [peroxisome] + PPi [peroxisome]
   Genes: ACSL1

182. (reversible) (No5)
   0.0095785 prot_Q9ULC5 [extracellular] + pmet_HMR_1266_REV [peroxisome] => 10,11-dihydro-LTB4-CoA [peroxisome] + AMP [peroxisome] + PPi [peroxisome]
   Genes: ACSL5

183. (No2)
   1.5518e-06 prot_P16152 [extracellular] + pmet_HMR_1233 [peroxisome] => 10,11-dihydro-LTB4 [peroxisome] + NADP+ [peroxisome]
   Genes: CBR1

184. (reversible) (arm)
   10,11-dihydro-12-oxo-LTB4 + H+ + NADPH => pmet_HMR_1282_REV  (peroxisome)
   Genes: DHRS4 or CBR1

185. (reversible) (No1)
   1.5518e-06 prot_Q9BTZ2 [extracellular] + pmet_HMR_1282_REV [peroxisome] => 10,11-dihydro-12-epi-LTB4 [peroxisome] + NADP+ [peroxisome]
   Genes: DHRS4

186. (arm)
   10,11-dihydro-12-epi-LTB4 + NADP+ => pmet_HMR_1282  (peroxisome)
   Genes: DHRS4 or CBR1

187. (No1)
   1.1431e-06 prot_Q9BTZ2 [extracellular] + pmet_HMR_1282 [peroxisome] => 10,11-dihydro-12-oxo-LTB4 [peroxisome] + H+ [peroxisome] + NADPH [peroxisome]
   Genes: DHRS4

188. (No2)
   1.1431e-06 prot_P16152 [extracellular] + pmet_HMR_1282 [peroxisome] => 10,11-dihydro-12-oxo-LTB4 [peroxisome] + H+ [peroxisome] + NADPH [peroxisome]
   Genes: CBR1

189. (reversible) (No2)
   1.5518e-06 prot_P16152 [extracellular] + pmet_HMR_1282_REV [peroxisome] => 10,11-dihydro-12-epi-LTB4 [peroxisome] + NADP+ [peroxisome]
   Genes: CBR1

190. (No2)
   4.7893e-05 prot_Q53GQ0 [extracellular] + pmet_HMR_1230 [peroxisome] => 10,11-dihydro-12-oxo-LTB4 [peroxisome] + NAD+ [peroxisome]
   Genes: HSD17B12

191. (reversible) (No2)
   2.8935e-08 prot_Q9H4Y5 [extracellular] + pmet_HMR_1122_REV [peroxisome] => 12-keto-LTB4 [peroxisome] + GSH [peroxisome]
   Genes: GSTO2

192. (reversible) (No3)
   2.8935e-08 prot_P09211 [extracellular] + pmet_HMR_1122_REV [peroxisome] => 12-keto-LTB4 [peroxisome] + GSH [peroxisome]
   Genes: GSTP1

193. (reversible) (No4)
   2.8935e-08 prot_Q99735 [extracellular] + pmet_HMR_1122_REV [peroxisome] => 12-keto-LTB4 [peroxisome] + GSH [peroxisome]
   Genes: MGST2

194. (reversible) (No5)
   2.8935e-08 prot_O43708 [extracellular] + pmet_HMR_1122_REV [peroxisome] => 12-keto-LTB4 [peroxisome] + GSH [peroxisome]
   Genes: GSTZ1

195. (reversible) (No6)
   2.8935e-08 prot_O14880 [extracellular] + pmet_HMR_1122_REV [peroxisome] => 12-keto-LTB4 [peroxisome] + GSH [peroxisome]
   Genes: MGST3

196. (reversible) (No7)
   2.8935e-08 prot_P78417 [extracellular] + pmet_HMR_1122_REV [peroxisome] => 12-keto-LTB4 [peroxisome] + GSH [peroxisome]
   Genes: GSTO1

197. (reversible) (No8)
   2.8935e-08 prot_O15217 [extracellular] + pmet_HMR_1122_REV [peroxisome] => 12-keto-LTB4 [peroxisome] + GSH [peroxisome]
   Genes: GSTA4

198. (reversible) (No9)
   2.8935e-08 prot_Q9Y2Q3 [extracellular] + pmet_HMR_1122_REV [peroxisome] => 12-keto-LTB4 [peroxisome] + GSH [peroxisome]
   Genes: GSTK1

199. (reversible) (arm)
   12-oxo-c-LTB3 + H+ + NADPH => pmet_HMR_1125_REV  (peroxisome)
   Genes: DHRS4 or CBR1

200. (reversible) (No1)
   1.5518e-06 prot_Q9BTZ2 [extracellular] + pmet_HMR_1125_REV [peroxisome] => 10,11-dihydro-12R-hydroxy-LTC4 [peroxisome] + NADP+ [peroxisome]
   Genes: DHRS4

201. (arm)
   10,11-dihydro-12R-hydroxy-LTC4 + NADP+ => pmet_HMR_1125  (peroxisome)
   Genes: DHRS4 or CBR1

202. (No1)
   1.1431e-06 prot_Q9BTZ2 [extracellular] + pmet_HMR_1125 [peroxisome] => 12-oxo-c-LTB3 [peroxisome] + H+ [peroxisome] + NADPH [peroxisome]
   Genes: DHRS4

203. (No2)
   1.1431e-06 prot_P16152 [extracellular] + pmet_HMR_1125 [peroxisome] => 12-oxo-c-LTB3 [peroxisome] + H+ [peroxisome] + NADPH [peroxisome]
   Genes: CBR1

204. (reversible) (No2)
   1.5518e-06 prot_P16152 [extracellular] + pmet_HMR_1125_REV [peroxisome] => 10,11-dihydro-12R-hydroxy-LTC4 [peroxisome] + NADP+ [peroxisome]
   Genes: CBR1

Subsystem: Leukotriene metabolism